Cardiolipin Biosynthesis CL(a-13:0/16:0/18:0/i-19:0) (SMP0234679)

Organism: Homo sapiens
Category: Metabolite Pathway / Metabolic

Description:
Cardiolipin (CL) is an important component of the inner mitochondrial membrane where it constitutes about 20% of the total lipid composition. It is essential for the optimal function of numerous enzymes that are involved in mitochondrial energy metabolism (Wikipedia). Cardiolipin biosynthesis occurs mainly in the mitochondria, but there also exists an alternative synthesis route for CDP-diacylglycerol that takes place in the endoplasmic reticulum. This second route may supplement this pathway. All membrane-localized enzymes are coloured dark green in the image. First, dihydroxyacetone phosphate (or glycerone phosphate) from glycolysis is used by the cytosolic enzyme glycerol-3-phosphate dehydrogenase [NAD(+)] to synthesize sn-glycerol 3-phosphate. Second, the mitochondrial outer membrane enzyme glycerol-3-phosphate acyltransferase esterifies an acyl-group to the sn-1 position of sn-glycerol 3-phosphate to form 1-acyl-sn-glycerol 3-phosphate (lysophosphatidic acid or LPA). Third, the enzyme 1-acyl-sn-glycerol-3-phosphate acyltransferase converts LPA into phosphatidic acid (PA or 1,2-diacyl-sn-glycerol 3-phosphate) by esterifying an acyl-group to the sn-2 position of the glycerol backbone. PA is then transferred to the inner mitochondrial membrane to continue cardiolipin synthesis. Fourth, magnesium-dependent phosphatidate cytidylyltransferase catalyzes the conversion of PA into CDP-diacylglycerol. Fifth, CDP-diacylglycerol--glycerol-3-phosphate 3-phosphatidyltransferase synthesizes phosphatidylglycerophosphate (PGP). Sixth, phosphatidylglycerophosphatase and protein-tyrosine phosphatase dephosphorylates PGP to form phosphatidylglycerol (PG). Last, cardiolipin synthase catalyzes the synthesis of cardiolipin by transferring a phosphatidyl group from a second CDP-diacylglycerol to PG. It requires a divalent metal cation cofactor.

Reactions among these elements:
1. Dihydroxyacetone phosphate + NADH => Glycerol 3-phosphate + NAD; catalysed by Glycerol-3-phosphate dehydrogenase [NAD(+)], cytoplasmic (GPD1)
2. Anteisotridecanoyl-CoA + Glycerol 3-phosphate => Coenzyme A + LysoPA(a-13:0/0:0); catalysed by Glycerol-3-phosphate acyltransferase (GPAM)

Proteins:
Glycerol-3-phosphate dehydrogenase [NAD(+)], cytoplasmic (GPD1, P21695); 1-Acyl-sn-glycerol-3-phosphate acyltransferase epsilon (AGPAT5, Q9NUQ2); Phosphatidate cytidylyltransferase 2 (CDS2, O95674); CDP-diacylglycerol--glycerol-3-phosphate 3-phosphatidyltransferase, mitochondrial (PGS1, Q32NB8); Phosphatidylglycerophosphatase and protein-tyrosine phosphatase 1 (PTPMT1, Q8WUK0); Cardiolipin synthase (CRLS1, Q9UJA2); Glycerol-3-phosphate acyltransferase

Genes in the diagram:
GPAM

Metabolites:
Anteisotridecanoyl-CoA; Coenzyme A; Cytidine monophosphate; Cytidine triphosphate; Dihydroxyacetone phosphate; Glycerol 3-phosphate; Hydrogen Ion; LysoPA(a-13:0/0:0); NAD; NADH; PG(16:0/16:0); Phosphate; Pyrophosphate; Water

References:
PMID 16678169, PMID 21173190, PMID 22409430, PMID 16460752, PMID 24549054, PMID 7772607, PMID 14702039, PMID 17974005